Lactobacillus oris DSM 4864 (Tjmoutinho/Lactobacillus): Terpenoid backbone biosynthesis
Organism: Limosilactobacillus oris DSM 4864
9 reactions and 8 genes.
The model file names no subsystems; reactions are grouped by the subsystem or pathway that their identifiers have in BiGG, VMH, KEGG or MetaCyc, so a group may be only a fragment of its pathway.

reaction | equation | compartment | EC | gene rule | PMID
ATP:(R)-mevalonate 5-phosphotransferase | ATP + Mevalonic acid <-> ADP + H+ + 5-phosphomevalonate | cytosol | 2.7.1.36 | 1423779_._3_._peg_._13 or 1423779_._3_._peg_._1353 | -
ATP:(R)-5-phosphomevalonate phosphotransferase | ATP + H+ + 5-phosphomevalonate <-> ADP + 5-diphosphomevalonate | cytosol | 2.7.4.2 | 1423779_._3_._peg_._11 | -
ATP:(R)-5-diphosphomevalonate carboxy-lyase (adding ATP; isopentenyl-diphosphate-forming) | ATP + 5-diphosphomevalonate -> ADP + Phosphate + CO2 + Isopentenyldiphosphate | cytosol | 4.1.1.33 | 1423779_._3_._peg_._12 | -
Isopentenyl-diphosphate delta3-delta2-isomerase | Isopentenyldiphosphate <-> DMAPP | cytosol | 5.3.3.2 | 1423779_._3_._peg_._10 | -
Dimethylallyl-diphosphate:isopentenyl-diphosphate | Isopentenyldiphosphate + DMAPP -> PPi + H+ + Geranyldiphosphate | cytosol | 2.5.1.1 | 1423779_._3_._peg_._1643 | -
Geranyl-diphosphate:isopentenyl-diphosphate geranyltrans-transferase | Isopentenyldiphosphate + Geranyldiphosphate -> PPi + H+ + Farnesyldiphosphate | cytosol | 2.5.1.10 | 1423779_._3_._peg_._1643 or 1423779_._3_._peg_._1643 | -
Undecaprenyl diphosphate synthase | 8 Isopentenyldiphosphate + Farnesyldiphosphate <-> 8 PPi + 8 H+ + Bactoprenyl diphosphate | cytosol | 2.5.1.31 | 1423779_._3_._peg_._1465 | -
(2E,6E)-farnesyl-diphosphate:isopentenyl-diphosphate farnesyltranstransferase (adding 3 isopentenyl units) | 3 Isopentenyldiphosphate + Farnesyldiphosphate -> 3 PPi + 3 H+ + all-trans-Hexaprenyl diphosphate | cytosol | 2.5.1.83 | - | -
(R)-Mevalonate:NAD+ oxidoreductase (CoA-acetylating) | 2 NAD + CoA + Mevalonic acid <-> 2 NADH + 2 H+ + HMG-CoA | cytosol | 1.1.1.88 | 1423779_._3_._peg_._1356 | -

Genes: 1423779_._3_._peg_._10, 1423779_._3_._peg_._12, 1423779_._3_._peg_._13, 1423779_._3_._peg_._1353, 1423779_._3_._peg_._1356, 1423779_._3_._peg_._1643, 1423779_._3_._peg_._11, 1423779_._3_._peg_._1465